DNA replication - Escherichia coli DH1
KEGG pathway edh03030
Organism: Escherichia coli DH1 (Prokaryotes > Bacteria > Enterobacteria > Escherichia)
Genes are placed on KEGG's reference pathway by orthology. The organism may not use every step.
Class: Genetic Information Processing > Replication and repair

[Genes]
  EcDH1_1800: DNA polymerase II beta subunit [K02345; EC 2.7.7.7]
  EcDH1_3393: DNA polymerase III, epsilon subunit [K02342; EC 2.7.7.7]
  EcDH1_3419: DNA polymerase III, alpha subunit [K02337; EC 2.7.7.7]
  EcDH1_3140: DNA polymerase III, subunits gamma and tau [K02343; EC 2.7.7.7]
  EcDH1_2548: DNA polymerase III, delta prime subunit [K02341; EC 2.7.7.7]
  EcDH1_2986: DNA polymerase III, delta subunit [K02340; EC 2.7.7.7]
  EcDH1_3627: DNA polymerase III, psi subunit [K02344; EC 2.7.7.7]
  EcDH1_3738: DNA-directed DNA polymerase [K02339; EC 2.7.7.7]
  EcDH1_0002: DNA polymerase III, beta subunit [K02338; EC 2.7.7.7]
  EcDH1_3941: replicative DNA helicase [K02314; EC 5.6.2.3]
  EcDH1_0634: DNA primase [K02316; EC 2.7.7.101]
  EcDH1_3933: single-strand binding protein [K03111]
  EcDH1_3394: Ribonuclease H [K03469; EC 3.1.26.4]
  EcDH1_3420: Ribonuclease H [K03470; EC 3.1.26.4]
  EcDH1_4123: DNA polymerase I [K02335; EC 2.7.7.7]
  EcDH1_0058: DNA ligase (NAD(+)) [K01972; EC 6.5.1.2]
  EcDH1_1250: DNA ligase, NAD-dependent [K01972; EC 6.5.1.2]
